251226_iABA974_updated_ETC (AzizBenA/iABA974_SoF1_GEM): Glutathione metabolism
Organism: an organism or community that the file does not name
3 reactions and 5 genes.
The model file names no subsystems; reactions are grouped by the subsystem or pathway that their identifiers have in BiGG, VMH, KEGG or MetaCyc, so a group may be only a fragment of its pathway.

- 2 Reduced glutathione + Hydrogen peroxide => Oxidized glutathione + 2 H2O in the cytosol. Glutathione peridoxase (EC 1.11.1.9), encoded by AAFOLC_06665.
- Reduced glutathione + H2O => Cys Gly + L-Glutamate in the cytosol. Glutathione hydralase (periplasmic) (EC 3.4.19.13), encoded by AAFOLC_00205.
- 5-Oxoproline + ATP + 2 H2O => ADP + L-Glutamate + H+ + Phosphate in the cytosol. 5-Oxoproline amidohydrolase (ATP-hydrolysing) (ir) (EC 3.5.2.9), encoded by AAFOLC_03820 or (AAFOLC_01805 and AAFOLC_01810).

Genes: AAFOLC_06665, AAFOLC_00205, AAFOLC_03820, AAFOLC_01805, AAFOLC_01810